One subsystem of iHN637_Glucose (FrekMown/chemocobra), a genome-scale metabolic model of an organism or community that the file does not name: 3 reactions and 2 genes.
The model file names no subsystems; reactions are grouped by the subsystem or pathway that their identifiers have in BiGG, VMH, KEGG or MetaCyc, so a group may be only a fragment of its pathway.

1. L-aspartate oxidase, EC 1.4.1.21
   L-Aspartate + Nicotinamide adenine dinucleotide → 2 H+ + Iminoaspartate + Nicotinamide adenine dinucleotide - reduced  (cytosol)
   Genes: CLJU_RS12015

2. L-aspartate oxidase, EC 1.4.1.21
   L-Aspartate + Nicotinamide adenine dinucleotide phosphate → 2 H+ + Iminoaspartate + Nicotinamide adenine dinucleotide phosphate - reduced  (cytosol)
   Genes: CLJU_RS12015

3. NAPRTase (rev), EC 2.4.2.11
   H+ + Nicotinate + 5-Phospho-alpha-D-ribose 1-diphosphate → Nicotinate D-ribonucleotide + Diphosphate  (cytosol)
   Genes: CLJU_RS06595

Subsystem: Nicotinate and nicotinamide metabolism